Cardiolipin Biosynthesis CL(18:1(9Z)/22:6(4Z,7Z,10Z,13Z,16Z,19Z)/14:0/16:1(9Z)) (SMP0216240)

Organism: Homo sapiens
Category: Metabolite Pathway / Metabolic

Reactions among these elements:
1. Dihydroxyacetone phosphate + NADH => Glycerol 3-phosphate + NAD; catalysed by Glycerol-3-phosphate dehydrogenase [NAD(+)], cytoplasmic (GPD1)
2. Oleoyl-CoA + Glycerol 3-phosphate => Coenzyme A + LysoPA(18:1(9Z)/0:0); catalysed by Glycerol-3-phosphate acyltransferase (GPAM), glycerol-3-phosphate acyltransferase
3. LysoPA(18:1(9Z)/0:0) + Docosahexaenoyl-CoA => PA(18:1(9Z)/22:6(4Z,7Z,10Z,13Z,16Z,19Z)) + Coenzyme A; catalysed by 1-Acyl-sn-glycerol-3-phosphate acyltransferase epsilon (AGPAT5)
4. Cytidine triphosphate + PA(18:1(9Z)/22:6(4Z,7Z,10Z,13Z,16Z,19Z)) => Pyrophosphate + CDP-DG(18:1(9Z)/22:6(4Z,7Z,10Z,13Z,16Z,19Z)); catalysed by Phosphatidate cytidylyltransferase 2 (CDS2)
5. CDP-DG(18:1(9Z)/22:6(4Z,7Z,10Z,13Z,16Z,19Z)) + Glycerol 3-phosphate => PGP(18:1(9Z)/22:6(4Z,7Z,10Z,13Z,16Z,19Z)) + Cytidine monophosphate; catalysed by CDP-diacylglycerol--glycerol-3-phosphate 3-phosphatidyltransferase, mitochondrial (PGS1)

Proteins:
Glycerol-3-phosphate dehydrogenase [NAD(+)], cytoplasmic (GPD1, P21695); 1-Acyl-sn-glycerol-3-phosphate acyltransferase epsilon (AGPAT5, Q9NUQ2); Phosphatidate cytidylyltransferase 2 (CDS2, O95674); CDP-diacylglycerol--glycerol-3-phosphate 3-phosphatidyltransferase, mitochondrial (PGS1, Q32NB8); Phosphatidylglycerophosphatase and protein-tyrosine phosphatase 1 (PTPMT1, Q8WUK0); Cardiolipin synthase (CRLS1, Q9UJA2); Glycerol-3-phosphate acyltransferase

Genes in the diagram:
GPAM

Metabolites:
CDP-DG(14:0/16:1(9Z)); CDP-DG(18:1(9Z)/22:6(4Z,7Z,10Z,13Z,16Z,19Z)); Coenzyme A; Cytidine monophosphate; Cytidine triphosphate; Dihydroxyacetone phosphate; Docosahexaenoyl-CoA; Glycerol 3-phosphate; Hydrogen Ion; LysoPA(18:1(9Z)/0:0); NAD; NADH; Oleoyl-CoA; PA(18:1(9Z)/22:6(4Z,7Z,10Z,13Z,16Z,19Z)); PG(16:0/16:0); PGP(18:1(9Z)/22:6(4Z,7Z,10Z,13Z,16Z,19Z)); Phosphate; Pyrophosphate; Water

Description:
Cardiolipin (CL) is an important component of the inner mitochondrial membrane where it constitutes about 20% of the total lipid composition. It is essential for the optimal function of numerous enzymes that are involved in mitochondrial energy metabolism (Wikipedia). Cardiolipin biosynthesis occurs mainly in the mitochondria, but there also exists an alternative synthesis route for CDP-diacylglycerol that takes place in the endoplasmic reticulum. This second route may supplement this pathway. All membrane-localized enzymes are coloured dark green in the image. First, dihydroxyacetone phosphate (or glycerone phosphate) from glycolysis is used by the cytosolic enzyme glycerol-3-phosphate dehydrogenase [NAD(+)] to synthesize sn-glycerol 3-phosphate. Second, the mitochondrial outer membrane enzyme glycerol-3-phosphate acyltransferase esterifies an acyl-group to the sn-1 position of sn-glycerol 3-phosphate to form 1-acyl-sn-glycerol 3-phosphate (lysophosphatidic acid or LPA). Third, the enzyme 1-acyl-sn-glycerol-3-phosphate acyltransferase converts LPA into phosphatidic acid (PA or 1,2-diacyl-sn-glycerol 3-phosphate) by esterifying an acyl-group to the sn-2 position of the glycerol backbone. PA is then transferred to the inner mitochondrial membrane to continue cardiolipin synthesis. Fourth, magnesium-dependent phosphatidate cytidylyltransferase catalyzes the conversion of PA into CDP-diacylglycerol. Fifth, CDP-diacylglycerol--glycerol-3-phosphate 3-phosphatidyltransferase synthesizes phosphatidylglycerophosphate (PGP). Sixth, phosphatidylglycerophosphatase and protein-tyrosine phosphatase dephosphorylates PGP to form phosphatidylglycerol (PG). Last, cardiolipin synthase catalyzes the synthesis of cardiolipin by transferring a phosphatidyl group from a second CDP-diacylglycerol to PG. It requires a divalent metal cation cofactor.

References:
PMID 16678169, PMID 21173190, PMID 22409430, PMID 18238778, PMID 16460752, PMID 24549054, PMID 7772607, PMID 14702039, PMID 17974005